133 (SBRG/bigg_models), a genome-scale metabolic model of an organism or community that the file does not name: subsystems with one or two reactions

Transport Outer Membrane
1. Salmochelin S4 Fe III transport via ton system extracellular (SALCHS4FEtonex)
   H+ [periplasm] + Salmochelin-S4-Fe-III [extracellular] -> H+ [cytosol] + Salmochelin-S4-Fe-III [periplasm]
   Genes: (ECH74115_0667 or ECH74115_3290) and (ECH74115_1739 and ECH74115_4316 and ECH74115_4317)

Histidine metabolism
1. UROCANH
   H2O + Urocanate -> 4-Imidazolone-5-propanoate  (cytosol) Closed in the default model.

Translation
1. Pseudouridylate synthase (PSUDS)
   2 H+ + alpha-D-Ribose 5-phosphate + Uracil -> Pseudouridine 5-phosphate + H2O  (cytosol)
   Genes: ECH74115_3835

Glutamate metabolism
1. Glutamate synthase (NADPH) (GLUSy), EC 1.4.1.13
   NADPH + H+ + L-Glutamine + 2-Oxoglutarate -> 2 L-Glutamate + NADP+  (cytosol)
   Genes: ECH74115_4535 and ECH74115_4536

Urea Cycle
1. Urease (UREA), EC 3.5.1.5
   Urea + 2 H+ + H2O -> 2 Ammonium + CO2  (cytosol)
   Genes: ECH74115_1322 and ECH74115_1323 and ECH74115_1321

Tryptophan metabolism
1. Tryptophan transaminase (TRPTA), EC 2.6.1.27
   2-Oxoglutarate + L-Tryptophan <-> L-Glutamate + Indolepyruvate  (cytosol)
   Genes: ECH74115_5556 or ECH74115_5556

Benzoate degradation
1. 3-oxoadipyl-CoA thiolase (3OXCOAT), EC 2.3.1.16, 2.3.1.174
   CoA + 3-Oxoadipyl-CoA -> Succinyl-CoA + Acetyl-CoA  (cytosol)
   Genes: ECH74115_4113

purine metabolism
1. DAMPK
   ATP + dAMP <-> ADP + dADP  (cytosol)
   Genes: ECH74115_0566

penicillin breakdown
1. Penicillin transport via outer membrane porin (PENGt1)
   Penicillin G [extracellular] <-> Penicillin G [periplasm]
   Genes: ECH74115_0286 or ECH74115_1090 or ECH74115_3353
2. 6 aminopenicillanic acid transport via outer membrane porin (6APAt1)
   6 Aminopenicillanic acid [extracellular] <-> 6 Aminopenicillanic acid [periplasm]
   Genes: ECH74115_0286 or ECH74115_1090 or ECH74115_3353

Lipopolysaccharide Biosynthesis Recycling
1. Phosphoethanolamine lipid IVa transport via vector periplasm to extracellular (ENLIPIDAt1ex)
   periplasmic lipid A binding protein + 1' Phosphoethanolamin lipidIVa -> 1' Phosphoethanolamin lipidIVa  (periplasm)
   Genes: (ECH74115_4523 and ECH74115_5783 and ECH74115_5784) or (ECH74115_4523 and ECH74115_5783 and ECH74115_5784 and ECH74115_4521)
2. Phosphoethanolamine lipid IVa transport via vector periplasm to extracellular (ENLIPIDAt2ex)
   1' Phosphoethanolamin lipidIVa [periplasm] -> periplasmic lipid A binding protein [periplasm] + 1' Phosphoethanolamin lipidIVa [extracellular]
   Genes: ECH74115_0060 and ECH74115_0730

Alternate Carbon source
1. Raffinose hydrolase (RAFHpp), EC 3.2.1.26
   H2O + Raffinose -> Melibiose + D-Fructose  (periplasm)
   Genes: ECH74115_3594

Aromatic Acid Breakdown
1. Phenylacetic acid transport via outer membrane porin (PACt1)
   Phenylacetic acid [extracellular] <-> Phenylacetic acid [periplasm]
   Genes: ECH74115_0286 or ECH74115_1090 or ECH74115_3353